De Novo Triacylglycerol Biosynthesis TG(22:0/20:5(5Z,8Z,11Z,14Z,17Z)/22:5(7Z,10Z,13Z,16Z,19Z)) (SMP0153561, PW155230)

Organism: Bos taurus
Category: Metabolite Pathway / Metabolic
Propagated by homology from SMP0020026

Description:
A triglyceride (TG, triacylglycerol, TAG, or triacylglyceride) is an ester derived from glycerol and three fatty acids. Triglycerides are the main constituents of body fat in humans and other animals, as well as vegetable fat. They are also present in the blood to enable the bidirectional transference of adipose fat and blood glucose from the liver, and are a major component of human skin oils. (Wikipedia) De novo biosynthesis of triglycerides is also known as the phosphatidic acid pathway, and it is mainly associated with the liver and adipose tissue. All membrane-localized enzymes are coloured dark green in the image. First, dihydroxyacetone phosphate (or glycerone phosphate) from glycolysis is used by the cytosolic enzyme glycerol-3-phosphate dehydrogenase [NAD(+)] to synthesize sn-glycerol 3-phosphate. Second, the mitochondrial outer membrane enzyme glycerol-3-phosphate acyltransferase esterifies an acyl-group to the sn-1 position of sn-glycerol 3-phosphate to form 1-acyl-sn-glycerol 3-phosphate (lysophosphatidic acid or LPA). The next three steps are localized to the endoplasmic reticulum membrane. The enzyme 1-acyl-sn-glycerol-3-phosphate acyltransferase converts LPA into phosphatidic acid (1,2-diacyl-sn-glycerol 3-phosphate) by esterifying an acyl-group to the sn-2 position of the glycerol backbone. Next, magnesium-dependent phosphatidate phosphatase catalyzes the conversion of phosphatidic acid into diacylglycerol. Last, the enzyme diacylglycerol O-acyltransferase synthesizes triacylglycerol from diacylglycerol and a fatty acyl-CoA.

Proteins:
Glycerol-3-phosphate dehydrogenase [NAD(+)], cytoplasmic (GPD1, Q5EA88)

Metabolites:
Clupanodonoyl-CoA; Coenzyme A; DG(22:0/20:5(5Z,8Z,11Z,14Z,17Z)/0:0); Dihydroxyacetone phosphate; Docosanoyl-CoA; Eicosapentaenoyl-CoA; Glycerol 3-phosphate; Hydrogen Ion; LysoPA(22:0/0:0); NAD; NADH; PA(22:0/20:5(5Z,8Z,11Z,14Z,17Z)); Phosphate; TG(22:0/20:5(5Z,8Z,11Z,14Z,17Z)/22:5(7Z,10Z,13Z,16Z,19Z)); Water

Reactions among these elements:
1. Dihydroxyacetone phosphate + NADH => Glycerol 3-phosphate + NAD; catalysed by Glycerol-3-phosphate dehydrogenase [NAD(+)], cytoplasmic (GPD1)
2. Docosanoyl-CoA + Glycerol 3-phosphate => Coenzyme A + LysoPA(22:0/0:0); catalysed by Glycerol-3-phosphate acyltransferase (GNPAT)
3. LysoPA(22:0/0:0) + Eicosapentaenoyl-CoA => Coenzyme A + PA(22:0/20:5(5Z,8Z,11Z,14Z,17Z)); catalysed by 1-Acyl-sn-glycerol-3-phosphate acyltransferase
4. PA(22:0/20:5(5Z,8Z,11Z,14Z,17Z)) + Water => DG(22:0/20:5(5Z,8Z,11Z,14Z,17Z)/0:0) + Phosphate; catalysed by Phosphatidate phosphatase
5. DG(22:0/20:5(5Z,8Z,11Z,14Z,17Z)/0:0) + Clupanodonoyl-CoA => TG(22:0/20:5(5Z,8Z,11Z,14Z,17Z)/22:5(7Z,10Z,13Z,16Z,19Z)) + Coenzyme A; catalysed by Diacylglycerol O-acyltransferase

References:
PMID 16305752, PMID 16276094, PMID 11860120, PMID 19393038, PMID 11827942, PMID 12077321